Glutathione metabolism in Eubacterium rectale ERR2221160
Subsystem of AGORA2 Eubacterium rectale ERR2221160, a genome-scale metabolic model of Eubacterium rectale ERR2221160, version 2.01. It holds 4 reactions and 3 genes.

reaction | equation | compartment | EC | gene rule | PMID
Alanyl Aminopeptidase (Cys-Gly) | L-cysteinylglycine + H2O => L-cysteine + Glycine | cytosol | 3.4.11.1, 3.4.11.2, 3.4.11.23, 3.4.13.-, 3.4.13.18 | (ERR2221160.contigs.RAST.CDS.1533 or ERR2221160.contigs.RAST.CDS.827) or ERR2221160.contigs.RAST.CDS.1384 | -
Gamma-Glutamylcysteine Synthetase | ATP + L-cysteine + L-glutamate => ADP + gamma-L-Glutamyl-L-cysteine + H+ + phosphate | cytosol | 6.3.2.2 | - | -
Glutathione Synthetase | ATP + gamma-L-Glutamyl-L-cysteine + Glycine => ADP + Reduced glutathione + H+ + phosphate | cytosol | 6.3.2.3 | - | -
Gamma-glutamyltransferase | L-cysteinylglycine + L-glutamate => Reduced glutathione + H2O | cytosol | 2.3.2.2 | - | -

Genes: ERR2221160.contigs.RAST.CDS.1533, ERR2221160.contigs.RAST.CDS.827, ERR2221160.contigs.RAST.CDS.1384